One subsystem of SRR9205703.asm1 (Gibbons-Lab/2021_microbiome_course_data), a genome-scale metabolic model of an organism or community that the file does not name: 16 reactions and 15 genes.
The model file names no subsystems; reactions are grouped by the subsystem or pathway that their identifiers have in BiGG, VMH, KEGG or MetaCyc, so a group may be only a fragment of its pathway.

1. Alkaline phosphatase  Dihydroneopterin, EC 3.1.3.1
   2-Amino-4-hydroxy-6-(erythro-1,2,3-trihydroxypropyl)dihydropteridine triphosphate + 3 H2O => Dihydroneopterin + 2 H+ + 3 Phosphate  (cytosol)
   Genes: k141_19_8 or k141_38_44

2. Folate reductase, EC 1.5.1.3
   Folate + Nicotinamide adenine dinucleotide phosphate - reduced + H+ => 7,8-Dihydrofolate + Nicotinamide adenine dinucleotide phosphate  (cytosol)
   Genes: k141_2_133

3. Formimidoyltransferase cyclodeaminase reversible, EC 4.3.1.4
   5-Formiminotetrahydrofolate + 2 H+ => 5,10-Methenyltetrahydrofolate + Ammonium  (cytosol)
   Genes: k141_33_13

4. Methenyltetrahydrofolate cyclohydrolase, EC 1.5.1.15, 3.5.4.9
   H2O + 5,10-Methenyltetrahydrofolate <=> 10-Formyltetrahydrofolate + H+  (cytosol)
   Genes: k141_2_13

5. Methenyltetrahydrofolate cyclohydrolase, EC 1.5.1.15, 3.5.4.9
   H2O + 5,10-Methenyltetrahydrofolate => 10-Formyltetrahydrofolate + H+  (cytosol)
   Genes: k141_2_13

6. Methylenetetrahydrofolate dehydrogenase (NADP), EC 1.5.1.5
   5,10-Methylenetetrahydrofolate + Nicotinamide adenine dinucleotide phosphate <=> 5,10-Methenyltetrahydrofolate + Nicotinamide adenine dinucleotide phosphate - reduced  (cytosol)
   Genes: k141_2_13

7. Tetrahydrofolate aminomethyltransferase, EC 2.1.2.10
   H2O + 5,10-Methenyltetrahydrofolate => 5-Formyltetrahydrofolate + H+  (cytosol)
   Genes: k141_33_58

8. Aminomethyltransferase, EC 2.1.2.10
   5-Formyltetrahydrofolate + H+ => H2O + 5,10-Methenyltetrahydrofolate  (cytosol)
   Genes: k141_2_208

9. 5-Formyltetrahydrofolate, EC 2.1.2.5
   5-Formyltetrahydrofolate + L-Glutamate => N-Formyl-L-glutamate + 5,6,7,8-Tetrahydrofolate  (cytosol)
   Genes: k141_33_13

10. Formate-tetrahydrofolate ligase, EC 6.3.4.3
   ATP + Formate + 5,6,7,8-Tetrahydrofolate => 10-Formyltetrahydrofolate + ADP + Phosphate  (cytosol)
   Genes: k141_2_13

11. Glycine Cleavage System, EC 1.4.4.2, 1.8.1.4, 2.1.2.10
   Glycine + Nicotinamide adenine dinucleotide + 5,6,7,8-Tetrahydrofolate => CO2 + 5,10-Methylenetetrahydrofolate + Nicotinamide adenine dinucleotide - reduced + Ammonium  (cytosol)
   Genes: k141_42_323 or (k141_2_208 and k141_42_262 and k141_62_172) or (k141_2_208 and k141_42_262 and k141_42_323 and k141_62_172)

12. Methylenetetrahydrofolate dehydrogenase  NAD, EC 1.5.1.15
   5,10-Methylenetetrahydrofolate + Nicotinamide adenine dinucleotide => 5,10-Methenyltetrahydrofolate + Nicotinamide adenine dinucleotide - reduced  (cytosol)
   Genes: k141_2_13

13. 5 10 methylenetetrahydrofolatereductase  NADPH, EC 1.5.1.20
   2 H+ + 5,10-Methylenetetrahydrofolate + Nicotinamide adenine dinucleotide phosphate - reduced => 5-Methyltetrahydrofolate + Nicotinamide adenine dinucleotide phosphate  (cytosol)
   Genes: k141_51_140 or k141_51_141

14. Glycolaldehyde dehydrogenase, EC 1.2.1.21
   Glycolaldehyde + H2O + Nicotinamide adenine dinucleotide => Glycolate + 2 H+ + Nicotinamide adenine dinucleotide - reduced  (cytosol)

15. 2-amino-4-hydroxy-6-hydroxymethyldihydropteridine diphosphokinase
   2 Amino 4 hydroxy 6 hydroxymethyl 7 8 dihydropteridine + ATP => 2 Amino 4 hydroxy 6 hydroxymethyl 7 8 dihydropteridine diphosphate + AMP + H+  (cytosol)
   Genes: k141_27_100 or k141_27_28

16. Dihydropteroate synthase, EC 2.5.1.15
   2 Amino 4 hydroxy 6 hydroxymethyl 7 8 dihydropteridine diphosphate + 4-Aminobenzoate => Dihydropteroate + Diphosphate  (cytosol)
   Genes: k141_13_204

Genes: k141_19_8, k141_38_44, k141_13_204, k141_2_133, k141_2_208, k141_33_13, k141_2_13, k141_42_323, k141_42_262, k141_62_172, k141_27_100, k141_27_28, k141_51_140, k141_51_141, k141_33_58

Subsystem: Folate Metabolism